# Phosphotransferase system (PTS) - Burkholderia oklahomensis C6786
KEGG pathway boc02060
Organism: Burkholderia oklahomensis C6786 (Prokaryotes > Bacteria > Betaproteobacteria > Burkholderia)
Genes are placed on KEGG's reference pathway by orthology. The organism may not use every step.
Class: Environmental Information Processing > Membrane transport

The phosphoenolpyruvate (PEP)-dependent phosphotransferase system (PTS) is a major mechanism used by bacteria for uptake of carbohydrates, particularly hexoses, hexitols, and disaccharides, where the source of energy is from PEP. The PTS consists of two general components, enzyme I (EI) and histidine phosphocarrier protein (HPr), and of membrane-bound sugar specific permeases (enzymes II). Each enzyme II (EII) complex consists of one or two hydrophobic integral membrane domains (domains C and D) and two hydrophilic domains (domains A and B). EII complexes may exist as distinct proteins or as a single multidomain protein. The PTS catalyzes the uptake of carbohydrates and their conversion into their respective phosphoesters during transport. There are four successive phosphoryl transfers in the PTS. Initial autophosphorylation of EI, using PEP as a substrate, is followed by transfer of the phosphoryl group from EI to HPr. EIIA catalyzes the self-phosphoryl transfer from HPr after which the phosphoryl group is transferred to histidine or cysteine residues of EIIB. The sugar is transported through the membrane-bound EIIC and is phosphorylated by the appropriate sugar-specific EIIB.

## Interactions and regulation (reference wiring, genes placed by orthology)
  ptsP activates BG90_1148 [ptsH]/BG90_5287 [ptsH] by phosphorylation.
  BG90_1148 [ptsH]/BG90_5287 [ptsH] activates nagE and BG90_1149 [manXa] by phosphorylation.
  BG90_1149 [manXa] is linked to D-Mannose 6-phosphate (relation type not given).
  nagE is linked to N-Acetyl-D-glucosamine 6-phosphate (relation type not given).
  ptsP activates ptsP/BG90_1148 [ptsH]/BG90_5287 [ptsH] by phosphorylation.
  ptsP/BG90_1148 [ptsH]/BG90_5287 [ptsH] activates fruA by phosphorylation.
  D-Mannose is linked to BG90_1149 [manXa] (relation type not given).
  BG90_5004 [fruK] is linked to beta-D-Fructose 1,6-bisphosphate (relation type not given).
  N-Acetyl-D-glucosamine is linked to nagE (relation type not given).
  Nitrogen is linked to ptsN (relation type not given).

## Genes
  ptsP (BG90_1147): phosphoenolpyruvate-protein phosphotransferase [K08483; EC 2.7.3.9]
  BG90_1148: phosphocarrier, HPr family protein [K02784]
  BG90_5287: PTS HPr component phosphorylation site family protein [K02784]
  nagE (BG90_1088): PTS system, N-acetylglucosamine-specific IIBC component [K02804; EC 2.7.1.193]
  BG90_1149: PTS system fructose IIA component family protein [K02793; EC 2.7.1.191]
  ptsP (BG90_1089): phosphoenolpyruvate-protein phosphotransferase [K23993; EC 2.7.3.9, 2.7.1.202]
  ptsP (BG90_5003): phosphoenolpyruvate-protein phosphotransferase [K23993; EC 2.7.3.9, 2.7.1.202]
  fruA (BG90_5005): PTS system fructose-specific EIIBC component [K02770; EC 2.7.1.202]
  BG90_5004: hexose kinase, 1-phosphofructokinase family protein [K00882; EC 2.7.1.56]
  ptsN (BG90_1055): PTS IIA-like nitrogen-regulatory protein PtsN [K02806; EC 2.7.1.-]
